AGORA2 Helicobacter pylori Hp A 9: Glycerophospholipid metabolism
Organism: Helicobacter pylori Hp A 9
144 reactions and 33 genes.
Reactions are grouped by the subsystem they have in other AGORA2 strains.

1. S-adenosylhomocysteine nucleosidase, EC 3.2.2.9
   S-Adenosyl-L-homocysteine + Water → Adenine + S-Ribosyl-L-homocysteine  (cytoplasm)

2. 14-methyl-hexa-decanoyl-ACP[acyl-carrier-protein] transferase, EC 2.3.1.180
   14-methyl-hexa-decanoyl-ACP + Coenzyme A ⇌ acyl carrier protein + fa12coa,Anteiso-C17:0 CoA Anteisoheptadecanoyl-CoA  (cytoplasm)
   Genes: WP_001199005.1 or AYS31_RS00605

3. 2-methylbutanoyl-CoA[acyl-carrier-protein] transferase, EC 2.3.1.180
   2-methylbutanoyl-CoA(4-) + acyl carrier protein ⇌ 2-methylbutanoyl-ACP,2-methylbutyryl-ACP + Coenzyme A  (cytoplasm)
   Genes: AYS31_RS00605 or WP_001199005.1

4. 12-methyl-tetra-decanoyl-ACP[acyl-carrier-protein] transferase, EC 2.3.1.180
   12-methyl-tetra-decanoyl-ACP + Coenzyme A ⇌ acyl carrier protein + fa4coa,Anteiso-C15:0 CoA Anteisopentadecanoyl-CoA  (cytoplasm)
   Genes: AYS31_RS00605 or WP_001199005.1

5. 2-methylpropionyl-CoA[acyl-carrier-protein] transferase, EC 2.3.1.180
   acyl carrier protein + isobutyryl-CoA(4-) ⇌ 2-methylpropionyl-ACP,isobutyryl-ACP + Coenzyme A  (cytoplasm)
   Genes: AYS31_RS00605 or WP_001199005.1

6. 14-methyl-pentadecanoyl-ACP[acyl-carrier-protein] transferase, EC 2.3.1.180
   14-methyl-pentadecanoyl-ACP + Coenzyme A ⇌ acyl carrier protein + fa6coa,Iso-C16:0 CoA Isohexadecanoyl-CoA  (cytoplasm)
   Genes: WP_001199005.1 or AYS31_RS00605

7. 15-methyl-hexa-decanoyl-ACP[acyl-carrier-protein] transferase, EC 2.3.1.180
   15-methyl-hexa-decanoyl-ACP + Coenzyme A ⇌ acyl carrier protein + fa11coa, Iso-C17:0 CoA Isoheptadecanoyl-CoA  (cytoplasm)
   Genes: WP_001199005.1 or AYS31_RS00605

8. 13-methyl-tetra-decanoyl-ACP[acyl-carrier-protein] transferase, EC 2.3.1.180
   13-methyl-tetra-decanoyl-ACP + Coenzyme A ⇌ acyl carrier protein + fa3coa,Iso-C15:0 CoA Isopentadecanoyl-CoA  (cytoplasm)
   Genes: AYS31_RS00605 or WP_001199005.1

9. 12-methyl-tridecanoyl-ACP[acyl-carrier-protein] transferase, EC 2.3.1.180
   12-methyl-tridecanoyl-ACP + Coenzyme A ⇌ acyl carrier protein + fa1coa,Iso-C14:0 CoA Isotetradecanoyl-CoA  (cytoplasm)
   Genes: WP_001199005.1 or AYS31_RS00605

10. 3-methylbutanoyl-CoA[acyl-carrier-protein] transferase, EC 2.3.1.180
   acyl carrier protein + Isovaleryl-CoA ⇌ 3-methylbutanoyl-ACP,isovaleryl-ACP + Coenzyme A  (cytoplasm)
   Genes: WP_001199005.1 or AYS31_RS00605

11. Malonyl CoAacyl carrier protein S malonyltransferase
   acyl carrier protein + Malonyl-CoA → Coenzyme A + Malonyl-[acyl-carrier protein]  (cytoplasm)
   Genes: WP_001199005.1 or AYS31_RS00605

12. hexadecanoyl-ACP[acyl-carrier-protein] transferase, EC 2.3.1.180
   Coenzyme A + Palmitoyl-ACP (n-C16:0ACP) ⇌ acyl carrier protein + Palmitoyl-CoA (n-C16:0CoA)  (cytoplasm)
   Genes: AYS31_RS00605 or WP_001199005.1

13. stearyl-ACP[acyl-carrier-protein] transferase, EC 2.3.1.180
   Coenzyme A + Octadecanoyl-ACP (n-C18:0ACP) ⇌ acyl carrier protein + Stearoyl-CoA (n-C18:0CoA)  (cytoplasm)
   Genes: AYS31_RS00605 or WP_001199005.1

14. tetradecanoyl-ACP[acyl-carrier-protein] transferase, EC 2.3.1.180
   Coenzyme A + Myristoyl-ACP (n-C14:0ACP) ⇌ acyl carrier protein + Tetradecanoyl-CoA (n-C14:0CoA)  (cytoplasm)
   Genes: WP_001199005.1 or AYS31_RS00605

15. myristoyl-1-acylglycerol-3-phosphate O-acyltransferase, EC 2.3.1.51
   1-tetradecanoyl-sn-glycerol 3-phosphate + Tetradecanoyl-CoA (n-C14:0CoA) → Coenzyme A + 1,2-ditetradecanoyl-sn-glycerol 3-phosphate  (cytoplasm)
   Genes: AYS31_RS06925 or WP_000841239.1

16. CDP-diacylglycerol synthetase (n-C14:0), EC 2.7.7.41
   CTP + proton + 1,2-ditetradecanoyl-sn-glycerol 3-phosphate → CDP-1,2-ditetradecanoylglycerol + Diphosphate  (cytoplasm)
   Genes: WP_000656867.1 or AYS31_RS01225

17. CDP-Diacylglycerol pyrophostatase (n-C14:0), EC 3.6.1.26
   CDP-1,2-ditetradecanoylglycerol + Water → CMP + 2 proton + 1,2-ditetradecanoyl-sn-glycerol 3-phosphate  (cytoplasm)
   Genes: AYS31_RS03290

18. Phosphatidylglycerol synthase (n-C14:0), EC 2.7.8.5
   CDP-1,2-ditetradecanoylglycerol + Glycerol 3-phosphate → CMP + proton + Phosphatidylglycerophosphate (ditetradecanoyl, n-C14:0)  (cytoplasm)
   Genes: WP_001846799.1 or AYS31_RS04430

19. phosphatidylglycerol phosphate phosphatase (n-C14:0), EC 3.1.3.27
   Water + Phosphatidylglycerophosphate (ditetradecanoyl, n-C14:0) → Phosphatidylglycerol (ditetradecanoyl, n-C14:0) + hydrogenphosphate  (cytoplasm)
   Genes: AYS31_RS02630 or WP_000357314.1

20. Phosphatidylserine syntase (n-C14:0), EC 2.7.8.8
   CDP-1,2-ditetradecanoylglycerol + L-serine → CMP + proton + phosphatidylserine (ditetradecanoyl, n-C14:0)  (cytoplasm)
   Genes: WP_001122191.1 or AYS31_RS04150

21. Phosphatidylserine decarboxylase (n-C14:0), EC 4.1.1.65
   proton + phosphatidylserine (ditetradecanoyl, n-C14:0) → Carbon dioxide + phosphatidylethanolamine (ditetradecanoyl, n-C14:0)  (cytoplasm)
   Genes: WP_000226168.1

22. stearoyl-1-acylglycerol-3-phosphate O-acyltransferase, EC 2.3.1.51
   1-octadecanoyl-sn-glycerol 3-phosphate + Stearoyl-CoA (n-C18:0CoA) → Coenzyme A + 1,2-dioctadecanoyl-sn-glycerol 3-phosphate  (cytoplasm)
   Genes: WP_000841239.1 or AYS31_RS06925

23. CDP-diacylglycerol synthetase (n-C18:0), EC 2.7.7.41
   CTP + proton + 1,2-dioctadecanoyl-sn-glycerol 3-phosphate → CDP-1,2-dioctadecanoylglycerol + Diphosphate  (cytoplasm)
   Genes: AYS31_RS01225 or WP_000656867.1

24. CDP-Diacylglycerol pyrophostatase (n-C18:0), EC 3.6.1.26
   CDP-1,2-dioctadecanoylglycerol + Water → CMP + 2 proton + 1,2-dioctadecanoyl-sn-glycerol 3-phosphate  (cytoplasm)
   Genes: AYS31_RS03290

25. Phosphatidylglycerol synthase (n-C18:0), EC 2.7.8.5
   CDP-1,2-dioctadecanoylglycerol + Glycerol 3-phosphate → CMP + proton + Phosphatidylglycerophosphate (dioctadecanoyl, n-C18:0)  (cytoplasm)
   Genes: AYS31_RS04430 or WP_001846799.1

26. phosphatidylglycerol phosphate phosphatase (n-C18:0), EC 3.1.3.27
   Water + Phosphatidylglycerophosphate (dioctadecanoyl, n-C18:0) → Phosphatidylglycerol (dioctadecanoyl, n-C18:0) + hydrogenphosphate  (cytoplasm)
   Genes: AYS31_RS02630 or WP_000357314.1

27. stearoyl-cardiolipin synthase, EC 2.7.8.-
   2 Phosphatidylglycerol (dioctadecanoyl, n-C18:0) ⇌ cardiolipin (tetraoctadecanoyl, n-C18:0) + Glycerol  (cytoplasm)

28. anteisoheptadecanoyl-cardiolipin synthase, EC 2.7.8.-
   2 Phosphatidylglycerol (14-methyl-hexadecanoyl, anteiso-C17) ⇌ cardiolipin (14-methyl-hexadecanoyl, anteiso-C17) + Glycerol  (cytoplasm)

29. isoheptadecanoyl-cardiolipin synthase, EC 2.7.8.-
   2 Phosphatidylglycerol (15-methyl-hexadecanoyl, iso-C17) ⇌ cardiolipin (15-methyl-hexadecanoyl, iso-C17) + Glycerol  (cytoplasm)

30. Phosphatidylserine syntase (n-C18:0), EC 2.7.8.8
   CDP-1,2-dioctadecanoylglycerol + L-serine → CMP + proton + phosphatidylserine (dioctadecanoyl, n-C18:0)  (cytoplasm)
   Genes: AYS31_RS04150 or WP_001122191.1

31. Phosphatidylserine decarboxylase (n-C18:0), EC 4.1.1.65
   proton + phosphatidylserine (dioctadecanoyl, n-C18:0) → Carbon dioxide + phosphatidylethanolamine (dioctadecanoyl, n-C18:0)  (cytoplasm)
   Genes: WP_000226168.1

32. palmitoyl-1-acylglycerol-3-phosphate O-acyltransferase, EC 2.3.1.51
   1-hexadecanoyl-sn-glycerol 3-phosphate + Palmitoyl-CoA (n-C16:0CoA) → Coenzyme A + 1,2-dihexadecanoyl-sn-glycerol 3-phosphate  (cytoplasm)
   Genes: AYS31_RS06925 or WP_000841239.1

33. CDP-diacylglycerol synthetase (n-C16:0), EC 2.7.7.41
   CTP + proton + 1,2-dihexadecanoyl-sn-glycerol 3-phosphate → CDP-1,2-dihexadecanoylglycerol + Diphosphate  (cytoplasm)
   Genes: WP_000656867.1 or AYS31_RS01225

34. CDP-Diacylglycerol pyrophostatase (n-C16:0), EC 3.6.1.26
   CDP-1,2-dihexadecanoylglycerol + Water → CMP + 2 proton + 1,2-dihexadecanoyl-sn-glycerol 3-phosphate  (cytoplasm)
   Genes: AYS31_RS03290

35. Phosphatidylglycerol synthase (n-C16:0), EC 2.7.8.5
   CDP-1,2-dihexadecanoylglycerol + Glycerol 3-phosphate → CMP + proton + Phosphatidylglycerophosphate (dihexadecanoyl, n-C16:0)  (cytoplasm)
   Genes: WP_001846799.1 or AYS31_RS04430

36. phosphatidylglycerol phosphate phosphatase (n-C16:0), EC 3.1.3.27
   Water + Phosphatidylglycerophosphate (dihexadecanoyl, n-C16:0) → Phosphatidylglycerol (dihexadecanoyl, n-C16:0) + hydrogenphosphate  (cytoplasm)
   Genes: WP_000357314.1 or AYS31_RS02630

37. Phosphatidylserine syntase (n-C16:0), EC 2.7.8.8
   CDP-1,2-dihexadecanoylglycerol + L-serine → CMP + proton + phosphatidylserine (dihexadecanoyl, n-C16:0)  (cytoplasm)
   Genes: WP_001122191.1 or AYS31_RS04150

38. Phosphatidylserine decarboxylase (n-C16:0), EC 4.1.1.65
   proton + phosphatidylserine (dihexadecanoyl, n-C16:0) → Carbon dioxide + phosphatidylethanolamine (dihexadecanoyl, n-C16:0)  (cytoplasm)
   Genes: WP_000226168.1

39. isotetradecanoyl-1-acylglycerol-3-phosphate O-acyltransferase, EC 2.3.1.51
   1-isotetradecanoyl-sn-glycerol 3-phosphate (12-methyl-tridecanoyl, iso-C14) + fa1coa,Iso-C14:0 CoA Isotetradecanoyl-CoA → Coenzyme A + proton + 1,2-diisotetradecanoyl-sn-glycerol 3-phosphate (12-methyl-tridecanoyl, iso-C14)  (cytoplasm)
   Genes: WP_000841239.1 or AYS31_RS06925

40. isotetradecanoyl-phosphatidate cytidylyltransferase, EC 2.7.7.41
   CTP + proton + 1,2-diisotetradecanoyl-sn-glycerol 3-phosphate (12-methyl-tridecanoyl, iso-C14) → CDP-1,2-diisotetradecanoylglycerol (12-methyl-tridecanoyl, iso-C14) + Diphosphate  (cytoplasm)
   Genes: WP_000656867.1 or AYS31_RS01225

41. isotetradecanoyl-CDPdiacylglycerolsn-glycerol-3-phosphate 3-phosphatidyltransferase, EC 2.7.8.5
   CDP-1,2-diisotetradecanoylglycerol (12-methyl-tridecanoyl, iso-C14) + Glycerol 3-phosphate → CMP + proton + Phosphatidylglycerophosphate (12-methyltridecanoyl, iso-C14)  (cytoplasm)
   Genes: AYS31_RS04430 or WP_001846799.1

42. isotetradecanoyl-Phosphatidylglycerophosphate phosphohydrolase, EC 3.1.3.27
   Water + Phosphatidylglycerophosphate (12-methyltridecanoyl, iso-C14) → Phosphatidylglycerol (12-methyltridecanoyl, iso-C14) + hydrogenphosphate  (cytoplasm)
   Genes: AYS31_RS02630 or WP_000357314.1

43. isotetradecanoyl-CDPdiacylglycerol-serine O-phosphatidyltransferase, EC 2.7.8.8
   CDP-1,2-diisotetradecanoylglycerol (12-methyl-tridecanoyl, iso-C14) + L-serine → CMP + proton + Phosphatidylserine (12-methyl-tridecanoyl, iso-C14)  (cytoplasm)
   Genes: AYS31_RS04150 or WP_001122191.1

44. isotetradecanoyl-phosphatidylserine decarboxylase, EC 4.1.1.65
   proton + Phosphatidylserine (12-methyl-tridecanoyl, iso-C14) → Carbon dioxide + Phosphatidylethanolamine (12-methyl-tridecanoyl, iso-C14)  (cytoplasm)
   Genes: WP_000226168.1

45. isotetradecanoyl-glycerol-3-phosphate O-acyltransferase, EC 2.3.1.15
   Glycerol 3-phosphate + proton + fa1coa,Iso-C14:0 CoA Isotetradecanoyl-CoA → 1-isotetradecanoyl-sn-glycerol 3-phosphate (12-methyl-tridecanoyl, iso-C14) + Coenzyme A  (cytoplasm)
   Genes: WP_001875223.1 or (AYS31_RS01155 and AYS31_RS07795)

46. isopentadecanoyl-1-acylglycerol-3-phosphate O-acyltransferase, EC 2.3.1.51
   1-isopentadecanoyl-sn-glycerol 3-phosphate (13-methyl-tetradecanoyl, iso-C15) + fa3coa,Iso-C15:0 CoA Isopentadecanoyl-CoA → Coenzyme A + proton + 1,2-diisopentadecanoyl-sn-glycerol 3-phosphate (13-methyl-tetradecanoyl, iso-C15)  (cytoplasm)
   Genes: AYS31_RS06925 or WP_000841239.1

47. isopentadecanoyl-phosphatidate cytidylyltransferase, EC 2.7.7.41
   CTP + proton + 1,2-diisopentadecanoyl-sn-glycerol 3-phosphate (13-methyl-tetradecanoyl, iso-C15) → CDP-1,2-diisopentadecanoylglycerol (13-methyl-tetradecanoyl, iso-C15) + Diphosphate  (cytoplasm)
   Genes: AYS31_RS01225 or WP_000656867.1

48. isopentadecanoyl-CDPdiacylglycerolsn-glycerol-3-phosphate 3-phosphatidyltransferase, EC 2.7.8.5
   CDP-1,2-diisopentadecanoylglycerol (13-methyl-tetradecanoyl, iso-C15) + Glycerol 3-phosphate → CMP + proton + Phosphatidylglycerophosphate (13-methyltetradecanoyl, iso-C15)  (cytoplasm)
   Genes: AYS31_RS04430 or WP_001846799.1

49. isopentadecanoyl-Phosphatidylglycerophosphate phosphohydrolase, EC 3.1.3.27
   Water + Phosphatidylglycerophosphate (13-methyltetradecanoyl, iso-C15) → Phosphatidylglycerol (13-methyltetradecanoyl, iso-C15) + hydrogenphosphate  (cytoplasm)
   Genes: WP_000357314.1 or AYS31_RS02630

50. isopentadecanoyl-CDPdiacylglycerol-serine O-phosphatidyltransferase, EC 2.7.8.8
   CDP-1,2-diisopentadecanoylglycerol (13-methyl-tetradecanoyl, iso-C15) + L-serine → CMP + proton + Phosphatidylserine (13-methyl-tetradecanoyl, iso-C15)  (cytoplasm)
   Genes: AYS31_RS04150 or WP_001122191.1

51. isopentadecanoyl-phosphatidylserine decarboxylase, EC 4.1.1.65
   proton + Phosphatidylserine (13-methyl-tetradecanoyl, iso-C15) → Carbon dioxide + Phosphatidylethanolamine (13-methyl-tetradecanoyl, iso-C15)  (cytoplasm)
   Genes: WP_000226168.1

52. isopentadecanoyl-glycerol-3-phosphate O-acyltransferase, EC 2.3.1.15
   Glycerol 3-phosphate + proton + fa3coa,Iso-C15:0 CoA Isopentadecanoyl-CoA → 1-isopentadecanoyl-sn-glycerol 3-phosphate (13-methyl-tetradecanoyl, iso-C15) + Coenzyme A  (cytoplasm)
   Genes: WP_001875223.1 or (AYS31_RS01155 and AYS31_RS07795)

53. isoheptadecanoyl-1-acylglycerol-3-phosphate O-acyltransferase, EC 2.3.1.51
   1-isoheptadecanoyl-sn-glycerol 3-phosphate (15-methyl-hexadecanoyl, iso-C17) + fa11coa, Iso-C17:0 CoA Isoheptadecanoyl-CoA → Coenzyme A + 1,2-diisoheptadecanoyl-sn-glycerol 3-phosphate (15-methyl-hexadecanoyl, iso-C17)  (cytoplasm)
   Genes: AYS31_RS06925 or WP_000841239.1

54. isoheptadecanoyl-phosphatidate cytidylyltransferase, EC 2.7.7.41
   CTP + proton + 1,2-diisoheptadecanoyl-sn-glycerol 3-phosphate (15-methyl-hexadecanoyl, iso-C17) → CDP-1,2-diisoheptadecanoylglycerol (15-methyl-hexadecanoyl, iso-C17) + Diphosphate  (cytoplasm)
   Genes: AYS31_RS01225 or WP_000656867.1

55. isoheptadecanoyl-CDPdiacylglycerolsn-glycerol-3-phosphate 3-phosphatidyltransferase, EC 2.7.8.5
   CDP-1,2-diisoheptadecanoylglycerol (15-methyl-hexadecanoyl, iso-C17) + Glycerol 3-phosphate → CMP + proton + Phosphatidylglycerophosphate (15-methyl-hexadecanoyl, iso-C17)  (cytoplasm)
   Genes: AYS31_RS04430 or WP_001846799.1

56. isoheptadecanoyl-Phosphatidylglycerophosphate phosphohydrolase, EC 3.1.3.27
   Water + Phosphatidylglycerophosphate (15-methyl-hexadecanoyl, iso-C17) → Phosphatidylglycerol (15-methyl-hexadecanoyl, iso-C17) + hydrogenphosphate  (cytoplasm)
   Genes: AYS31_RS02630 or WP_000357314.1

57. isoheptadecanoyl-CDPdiacylglycerol-serine O-phosphatidyltransferase, EC 2.7.8.8
   CDP-1,2-diisoheptadecanoylglycerol (15-methyl-hexadecanoyl, iso-C17) + L-serine → CMP + proton + Phosphatidylserine (15-methyl-hexadecanoyl, iso-C17)  (cytoplasm)
   Genes: WP_001122191.1 or AYS31_RS04150

58. isoheptadecanoyl-phosphatidylserine decarboxylase, EC 4.1.1.65
   proton + Phosphatidylserine (15-methyl-hexadecanoyl, iso-C17) → Carbon dioxide + Phosphatidylethanolamine (15-methyl-hexadecanoyl, iso-C17)  (cytoplasm)
   Genes: WP_000226168.1

59. isoheptadecanoyl-glycerol-3-phosphate O-acyltransferase, EC 2.3.1.15
   Glycerol 3-phosphate + fa11coa, Iso-C17:0 CoA Isoheptadecanoyl-CoA → 1-isoheptadecanoyl-sn-glycerol 3-phosphate (15-methyl-hexadecanoyl, iso-C17) + Coenzyme A  (cytoplasm)
   Genes: WP_001875223.1 or (AYS31_RS01155 and AYS31_RS07795)

60. isohexadecanoyl-1-acylglycerol-3-phosphate O-acyltransferase, EC 2.3.1.51
   1-isohexadecanoyl-sn-glycerol 3-phosphate (14-methyl-pentadecanoyl, iso-C16) + fa6coa,Iso-C16:0 CoA Isohexadecanoyl-CoA → Coenzyme A + proton + 1,2-diisohexadecanoyl-sn-glycerol 3-phosphate (14-methyl-pentadecanoyl, iso-C16)  (cytoplasm)
   Genes: WP_000841239.1 or AYS31_RS06925

61. isohexadecanoyl-phosphatidate cytidylyltransferase, EC 2.7.7.41
   CTP + proton + 1,2-diisohexadecanoyl-sn-glycerol 3-phosphate (14-methyl-pentadecanoyl, iso-C16) → CDP-1,2-diisohexadecanoylglycerol (14-methyl-pentadecanoyl, iso-C16) + Diphosphate  (cytoplasm)
   Genes: WP_000656867.1 or AYS31_RS01225

62. isohexadecanoyl-CDPdiacylglycerolsn-glycerol-3-phosphate 3-phosphatidyltransferase, EC 2.7.8.5
   CDP-1,2-diisohexadecanoylglycerol (14-methyl-pentadecanoyl, iso-C16) + Glycerol 3-phosphate → CMP + proton + Phosphatidylglycerophosphate (14-methylpentadecanoyl, iso-C16)  (cytoplasm)
   Genes: WP_001846799.1 or AYS31_RS04430

63. isohexadecanoyl-Phosphatidylglycerophosphate phosphohydrolase, EC 3.1.3.27
   Water + Phosphatidylglycerophosphate (14-methylpentadecanoyl, iso-C16) → Phosphatidylglycerol (14-methylpentadecanoyl, iso-C16) + hydrogenphosphate  (cytoplasm)
   Genes: AYS31_RS02630 or WP_000357314.1

64. isohexadecanoyl-CDPdiacylglycerol-serine O-phosphatidyltransferase, EC 2.7.8.8
   CDP-1,2-diisohexadecanoylglycerol (14-methyl-pentadecanoyl, iso-C16) + L-serine → CMP + proton + Phosphatidylserine (14-methyl-pentadecanoyl, iso-C16)  (cytoplasm)
   Genes: AYS31_RS04150 or WP_001122191.1

65. isohexadecanoyl-phosphatidylserine decarboxylase, EC 4.1.1.65
   proton + Phosphatidylserine (14-methyl-pentadecanoyl, iso-C16) → Carbon dioxide + Phosphatidylethanolamine (14-methyl-pentadecanoyl, iso-C16)  (cytoplasm)
   Genes: WP_000226168.1

66. isohexadecanoyl-glycerol-3-phosphate O-acyltransferase, EC 2.3.1.15
   Glycerol 3-phosphate + proton + fa6coa,Iso-C16:0 CoA Isohexadecanoyl-CoA → 1-isohexadecanoyl-sn-glycerol 3-phosphate (14-methyl-pentadecanoyl, iso-C16) + Coenzyme A  (cytoplasm)
   Genes: WP_001875223.1 or (AYS31_RS01155 and AYS31_RS07795)

67. anteisopentadecanoyl-1-acylglycerol-3-phosphate O-acyltransferase, EC 2.3.1.51
   1-anteisopentadecanoyl-sn-glycerol 3-phosphate (12-methyl-tetradecanoyl, anteiso-C15) + fa4coa,Anteiso-C15:0 CoA Anteisopentadecanoyl-CoA → Coenzyme A + proton + 1,2-dianteisopentadecanoyl-sn-glycerol 3-phosphate (12-methyl-tetradecanoyl, anteiso-C15)  (cytoplasm)
   Genes: AYS31_RS06925 or WP_000841239.1

68. anteisopentadecanoyl-phosphatidate cytidylyltransferase, EC 2.7.7.41
   CTP + proton + 1,2-dianteisopentadecanoyl-sn-glycerol 3-phosphate (12-methyl-tetradecanoyl, anteiso-C15) → CDP-1,2-dianteisopentadecanoylglycerol (12-methyl-tetradecanoyl, anteiso-C15) + Diphosphate  (cytoplasm)
   Genes: AYS31_RS01225 or WP_000656867.1

69. anteisopentadecanoyl-CDPdiacylglycerolsn-glycerol-3-phosphate 3-phosphatidyltransferase, EC 2.7.8.5
   CDP-1,2-dianteisopentadecanoylglycerol (12-methyl-tetradecanoyl, anteiso-C15) + Glycerol 3-phosphate → CMP + proton + Phosphatidylglycerophosphate (12-methyl-tetradecanoyl, anteiso-C15)  (cytoplasm)
   Genes: WP_001846799.1 or AYS31_RS04430

70. anteisopentadecanoyl-Phosphatidylglycerophosphate phosphohydrolase, EC 3.1.3.27
   Water + Phosphatidylglycerophosphate (12-methyl-tetradecanoyl, anteiso-C15) → Phosphatidylglycerol (12-methyl-tetradecanoyl, anteiso-C15) + hydrogenphosphate  (cytoplasm)
   Genes: WP_000357314.1 or AYS31_RS02630

71. anteisopentadecanoyl-CDPdiacylglycerol-serine O-phosphatidyltransferase, EC 2.7.8.8
   CDP-1,2-dianteisopentadecanoylglycerol (12-methyl-tetradecanoyl, anteiso-C15) + L-serine → CMP + proton + Phosphatidylserine (12-methyl-tetradecanoyl, anteiso-C15)  (cytoplasm)
   Genes: AYS31_RS04150 or WP_001122191.1

72. anteisopentadecanoyl-phosphatidylserine decarboxylase, EC 4.1.1.65
   proton + Phosphatidylserine (12-methyl-tetradecanoyl, anteiso-C15) → Carbon dioxide + Phosphatidylethanolamine (12-methyl-tetradecanoyl, anteiso-C15)  (cytoplasm)
   Genes: WP_000226168.1

73. anteisopentadecanoyl-glycerol-3-phosphate O-acyltransferase, EC 2.3.1.15
   fa4coa,Anteiso-C15:0 CoA Anteisopentadecanoyl-CoA + Glycerol 3-phosphate + proton → 1-anteisopentadecanoyl-sn-glycerol 3-phosphate (12-methyl-tetradecanoyl, anteiso-C15) + Coenzyme A  (cytoplasm)
   Genes: WP_001875223.1 or (AYS31_RS07795 and AYS31_RS01155)

74. anteisoheptadecanoyl-1-acylglycerol-3-phosphate O-acyltransferase, EC 2.3.1.51
   1-anteisoheptadecanoyl-sn-glycerol 3-phosphate (14-methyl-hexadecanoyl, anteiso-C17) + fa12coa,Anteiso-C17:0 CoA Anteisoheptadecanoyl-CoA → Coenzyme A + 1,2-dianteisoheptadecanoyl-sn-glycerol 3-phosphate (14-methyl-hexadecanoyl, anteiso-C17)  (cytoplasm)
   Genes: WP_000841239.1 or AYS31_RS06925

75. anteisoheptadecanoyl-phosphatidate cytidylyltransferase, EC 2.7.7.41
   CTP + proton + 1,2-dianteisoheptadecanoyl-sn-glycerol 3-phosphate (14-methyl-hexadecanoyl, anteiso-C17) → CDP-1,2-dianteisoheptadecanoylglycerol (14-methyl-hexadecanoyl, anteiso-C17) + Diphosphate  (cytoplasm)
   Genes: WP_000656867.1 or AYS31_RS01225

76. anteisoheptadecanoyl-CDPdiacylglycerolsn-glycerol-3-phosphate 3-phosphatidyltransferase, EC 2.7.8.5
   CDP-1,2-dianteisoheptadecanoylglycerol (14-methyl-hexadecanoyl, anteiso-C17) + Glycerol 3-phosphate → CMP + proton + Phosphatidylglycerophosphate (14-methyl-hexadecanoyl, anteiso-C17)  (cytoplasm)
   Genes: AYS31_RS04430 or WP_001846799.1

77. anteisoheptadecanoyl-Phosphatidylglycerophosphate phosphohydrolase, EC 3.1.3.27
   Water + Phosphatidylglycerophosphate (14-methyl-hexadecanoyl, anteiso-C17) → Phosphatidylglycerol (14-methyl-hexadecanoyl, anteiso-C17) + hydrogenphosphate  (cytoplasm)
   Genes: AYS31_RS02630 or WP_000357314.1

78. anteisoheptadecanoyl-CDPdiacylglycerol-serine O-phosphatidyltransferase, EC 2.7.8.8
   CDP-1,2-dianteisoheptadecanoylglycerol (14-methyl-hexadecanoyl, anteiso-C17) + L-serine → CMP + proton + Phosphatidylserine (14-methyl-hexadecanoyl, anteiso-C17)  (cytoplasm)
   Genes: AYS31_RS04150 or WP_001122191.1

79. anteisoheptadecanoyl-phosphatidylserine decarboxylase, EC 4.1.1.65
   proton + Phosphatidylserine (14-methyl-hexadecanoyl, anteiso-C17) → Carbon dioxide + Phosphatidylethanolamine (14-methyl-hexadecanoyl, anteiso-C17)  (cytoplasm)
   Genes: WP_000226168.1

80. anteisoheptadecanoyl-glycerol-3-phosphate O-acyltransferase, EC 2.3.1.15
   fa12coa,Anteiso-C17:0 CoA Anteisoheptadecanoyl-CoA + Glycerol 3-phosphate → 1-anteisoheptadecanoyl-sn-glycerol 3-phosphate (14-methyl-hexadecanoyl, anteiso-C17) + Coenzyme A  (cytoplasm)
   Genes: WP_001875223.1 or (AYS31_RS07795 and AYS31_RS01155)

81. N-Acyl-L-amino-acid amidohydrolase
   N-Acyl-L-amino acid + Water ⇌ R total + proton + L-2-Amino acid  (cytoplasm)
   Genes: WP_000992414.1

82. 6-carboxyhexanoate-CoA ligase, EC 6.2.1.14
   ATP + Coenzyme A + Pimelate → AMP + Pimeloyl-CoA + Diphosphate  (cytoplasm)

83. Choline dehydrogenase (NADP)
   Choline + Nicotinamide adenine dinucleotide phosphate ⇌ betaine aldehyde + proton + Nicotinamide adenine dinucleotide phosphate - reduced  (cytoplasm)
   Genes: AYS31_RS07470 or AYS31_RS01740

84. diacylglycerol kinase (n-C12:0), EC 2.7.1.107
   1,2-Diacyl-sn-glycerol (didodecanoyl, n-C12:0) + ATP → ADP + proton + 1,2-didodecanoyl-sn-glycerol 3-phosphate  (cytoplasm)
   Genes: AYS31_RS05430 or WP_001279025.1

85. CDP-diacylglycerol synthetase (n-C12:0), EC 2.7.7.41
   CTP + proton + 1,2-didodecanoyl-sn-glycerol 3-phosphate → CDP-1,2-didodecanoylglycerol + Diphosphate  (cytoplasm)
   Genes: AYS31_RS01225 or WP_000656867.1

86. CDP-Diacylglycerol pyrophostatase (n-C12:0), EC 3.6.1.26
   CDP-1,2-didodecanoylglycerol + Water → CMP + 2 proton + 1,2-didodecanoyl-sn-glycerol 3-phosphate  (cytoplasm)
   Genes: AYS31_RS03290

87. Phosphatidylglycerol synthase (n-C12:0), EC 2.7.8.5
   CDP-1,2-didodecanoylglycerol + Glycerol 3-phosphate → CMP + proton + Phosphatidylglycerophosphate (didodecanoyl, n-C12:0)  (cytoplasm)
   Genes: WP_001846799.1 or AYS31_RS04430

88. phosphatidylglycerol phosphate phosphatase (n-C14:0), EC 3.1.3.27
   Water + Phosphatidylglycerophosphate (didodecanoyl, n-C12:0) → Phosphatidylglycerol (didodecanoyl, n-C12:0) + hydrogenphosphate  (cytoplasm)
   Genes: WP_000357314.1 or AYS31_RS02630

89. Phosphatidylserine syntase (n-C12:0), EC 2.7.8.8
   CDP-1,2-didodecanoylglycerol + L-serine → CMP + proton + phosphatidylserine (didodecanoyl, n-C12:0)  (cytoplasm)
   Genes: WP_001122191.1 or AYS31_RS04150

90. Phosphatidylserine decarboxylase (n-C12:0), EC 4.1.1.65
   proton + phosphatidylserine (didodecanoyl, n-C12:0) → Carbon dioxide + phosphatidylethanolamine (didodecanoyl, n-C12:0)  (cytoplasm)
   Genes: WP_000226168.1

91. diacylglycerol kinase (n-C14:0), EC 2.7.1.107
   1,2-Diacyl-sn-glycerol (ditetradecanoyl, n-C14:0) + ATP → ADP + proton + 1,2-ditetradecanoyl-sn-glycerol 3-phosphate  (cytoplasm)
   Genes: WP_001279025.1 or AYS31_RS05430

92. diacylglycerol kinase (n-C14:1), EC 2.7.1.107
   1,2-Diacyl-sn-glycerol (ditetradec-7-enoyl, n-C14:1) + ATP → ADP + proton + 1,2-ditetradec-7-enoyl-sn-glycerol 3-phosphate  (cytoplasm)
   Genes: WP_001279025.1 or AYS31_RS05430

93. CDP-diacylglycerol synthetase (n-C14:1), EC 2.7.7.41
   CTP + proton + 1,2-ditetradec-7-enoyl-sn-glycerol 3-phosphate → CDP-1,2-ditetradec-7-enoylglycerol + Diphosphate  (cytoplasm)
   Genes: AYS31_RS01225 or WP_000656867.1

94. CDP-Diacylglycerol pyrophostatase (n-C14:1), EC 3.6.1.26
   CDP-1,2-ditetradec-7-enoylglycerol + Water → CMP + 2 proton + 1,2-ditetradec-7-enoyl-sn-glycerol 3-phosphate  (cytoplasm)
   Genes: AYS31_RS03290

95. Phosphatidylglycerol synthase (n-C14:1), EC 2.7.8.5
   CDP-1,2-ditetradec-7-enoylglycerol + Glycerol 3-phosphate → CMP + proton + Phosphatidylglycerophosphate (ditetradec-7-enoyl, n-C14:1)  (cytoplasm)
   Genes: WP_001846799.1 or AYS31_RS04430

96. phosphatidylglycerol phosphate phosphatase (n-C14:1), EC 3.1.3.27
   Water + Phosphatidylglycerophosphate (ditetradec-7-enoyl, n-C14:1) → Phosphatidylglycerol (ditetradec-7-enoyl, n-C14:1) + hydrogenphosphate  (cytoplasm)
   Genes: WP_000357314.1 or AYS31_RS02630

97. Phosphatidylserine syntase (n-C14:1), EC 2.7.8.8
   CDP-1,2-ditetradec-7-enoylglycerol + L-serine → CMP + proton + phosphatidylserine (ditetradec-7-enoyl, n-C14:1)  (cytoplasm)
   Genes: WP_001122191.1 or AYS31_RS04150

98. Phosphatidylserine decarboxylase (n-C14:1), EC 4.1.1.65
   proton + phosphatidylserine (ditetradec-7-enoyl, n-C14:1) → Carbon dioxide + phosphatidylethanolamine (ditetradec-7-enoyl, n-C14:1)  (cytoplasm)
   Genes: WP_000226168.1

99. diacylglycerol kinase (n-C16:0), EC 2.7.1.107
   1,2-Diacyl-sn-glycerol (dihexadecanoyl, n-C16:0) + ATP → ADP + proton + 1,2-dihexadecanoyl-sn-glycerol 3-phosphate  (cytoplasm)
   Genes: AYS31_RS05430 or WP_001279025.1

100. diacylglycerol kinase (n-C16:1), EC 2.7.1.107
   1,2-Diacyl-sn-glycerol (dihexadec-9-enoyl, n-C16:1) + ATP → ADP + proton + 1,2-dihexadec-9-enoyl-sn-glycerol 3-phosphate  (cytoplasm)
   Genes: WP_001279025.1 or AYS31_RS05430

101. CDP-diacylglycerol synthetase (n-C16:1), EC 2.7.7.41
   CTP + proton + 1,2-dihexadec-9-enoyl-sn-glycerol 3-phosphate → CDP-1,2-dihexadec-9-enoylglycerol + Diphosphate  (cytoplasm)
   Genes: WP_000656867.1 or AYS31_RS01225

102. CDP-Diacylglycerol pyrophostatase (n-C16:1), EC 3.6.1.26
   CDP-1,2-dihexadec-9-enoylglycerol + Water → CMP + 2 proton + 1,2-dihexadec-9-enoyl-sn-glycerol 3-phosphate  (cytoplasm)
   Genes: AYS31_RS03290

103. Phosphatidylglycerol synthase (n-C16:1), EC 2.7.8.5
   CDP-1,2-dihexadec-9-enoylglycerol + Glycerol 3-phosphate → CMP + proton + Phosphatidylglycerophosphate (dihexadec-9-enoyl, n-C16:1)  (cytoplasm)
   Genes: WP_001846799.1 or AYS31_RS04430

104. phosphatidylglycerol phosphate phosphatase (n-C16:1), EC 3.1.3.27
   Water + Phosphatidylglycerophosphate (dihexadec-9-enoyl, n-C16:1) → Phosphatidylglycerol (dihexadec-9-enoyl, n-C16:1) + hydrogenphosphate  (cytoplasm)
   Genes: AYS31_RS02630 or WP_000357314.1

105. Phosphatidylserine syntase (n-C16:1), EC 2.7.8.8
   CDP-1,2-dihexadec-9-enoylglycerol + L-serine → CMP + proton + phosphatidylserine (dihexadec-9-enoyl, n-C16:1)  (cytoplasm)
   Genes: WP_001122191.1 or AYS31_RS04150

106. Phosphatidylserine decarboxylase (n-C16:1), EC 4.1.1.65
   proton + phosphatidylserine (dihexadec-9-enoyl, n-C16:1) → Carbon dioxide + phosphatidylethanolamine (dihexadec-9enoyl, n-C16:1)  (cytoplasm)
   Genes: WP_000226168.1

107. diacylglycerol kinase (n-C18:0), EC 2.7.1.107
   1,2-Diacyl-sn-glycerol (dioctadecanoyl, n-C18:0) + ATP → ADP + proton + 1,2-dioctadecanoyl-sn-glycerol 3-phosphate  (cytoplasm)
   Genes: AYS31_RS05430 or WP_001279025.1

108. diacylglycerol kinase (n-C18:1), EC 2.7.1.107
   1,2-Diacyl-sn-glycerol (dioctadec-11-enoyl, n-C18:1) + ATP → ADP + proton + 1,2-dioctadec-11-enoyl-sn-glycerol 3-phosphate  (cytoplasm)
   Genes: AYS31_RS05430 or WP_001279025.1

109. CDP-diacylglycerol synthetase (n-C18:1), EC 2.7.7.41
   CTP + proton + 1,2-dioctadec-11-enoyl-sn-glycerol 3-phosphate → CDP-1,2-dioctadec-11-enoylglycerol + Diphosphate  (cytoplasm)
   Genes: AYS31_RS01225 or WP_000656867.1

110. CDP-Diacylglycerol pyrophostatase (n-C18:1), EC 3.6.1.26
   CDP-1,2-dioctadec-11-enoylglycerol + Water → CMP + 2 proton + 1,2-dioctadec-11-enoyl-sn-glycerol 3-phosphate  (cytoplasm)
   Genes: AYS31_RS03290

111. Phosphatidylglycerol synthase (n-C18:1), EC 2.7.8.5
   CDP-1,2-dioctadec-11-enoylglycerol + Glycerol 3-phosphate → CMP + proton + Phosphatidylglycerophosphate (dioctadec-11-enoyl, n-C18:1)  (cytoplasm)
   Genes: AYS31_RS04430 or WP_001846799.1

112. phosphatidylglycerol phosphate phosphatase (n-C18:1), EC 3.1.3.27
   Water + Phosphatidylglycerophosphate (dioctadec-11-enoyl, n-C18:1) → Phosphatidylglycerol (dioctadec-11-enoyl, n-C18:1) + hydrogenphosphate  (cytoplasm)
   Genes: AYS31_RS02630 or WP_000357314.1

113. Phosphatidylserine syntase (n-C18:1), EC 2.7.8.8
   CDP-1,2-dioctadec-11-enoylglycerol + L-serine → CMP + proton + phosphatidylserine (dioctadec-11-enoyl, n-C18:1)  (cytoplasm)
   Genes: AYS31_RS04150 or WP_001122191.1

114. Phosphatidylserine decarboxylase (n-C18:1), EC 4.1.1.65
   proton + phosphatidylserine (dioctadec-11-enoyl, n-C18:1) → Carbon dioxide + phosphatidylethanolamine (dioctadec-11-enoyl, n-C18:1)  (cytoplasm)
   Genes: WP_000226168.1

115. Ethanolamine-Phosphate Cytidylyltransferase, EC 2.7.7.14
   (2-Aminoethyl)phosphonate + CTP + proton → CMP-2-aminoethylphosphonate + Diphosphate  (cytoplasm)
   Genes: AYS31_RS06870

116. glycerol-3-phosphate acyltransferase (C12:0), EC 2.3.1.15
   Dodecanoyl-ACP (n-C12:0ACP) + Glycerol 3-phosphate → 1-acyl-sn-glycerol 3-phosphate(2-) + acyl carrier protein  (cytoplasm)
   Genes: WP_001875223.1 or (AYS31_RS01155 and AYS31_RS07795)

117. 1-tetradecanoyl-sn-glycerol 3-phosphate O-acyltransferase (n-C12:0), EC 2.3.1.51
   1-acyl-sn-glycerol 3-phosphate(2-) + Dodecanoyl-ACP (n-C12:0ACP) → acyl carrier protein + 1,2-didodecanoyl-sn-glycerol 3-phosphate  (cytoplasm)
   Genes: WP_000841239.1 or AYS31_RS06925

118. glycerol-3-phosphate acyltransferase (C14:0), EC 2.3.1.15
   Glycerol 3-phosphate + Myristoyl-ACP (n-C14:0ACP) → 1-tetradecanoyl-sn-glycerol 3-phosphate + acyl carrier protein  (cytoplasm)
   Genes: WP_001875223.1 or (AYS31_RS07795 and AYS31_RS01155)

119. 1-tetradecanoyl-sn-glycerol 3-phosphate O-acyltransferase (n-C14:0), EC 2.3.1.51
   1-tetradecanoyl-sn-glycerol 3-phosphate + Myristoyl-ACP (n-C14:0ACP) → acyl carrier protein + 1,2-ditetradecanoyl-sn-glycerol 3-phosphate  (cytoplasm)
   Genes: AYS31_RS06925 or WP_000841239.1

120. glycerol-3-phosphate acyltransferase (C14:1), EC 2.3.1.15
   Glycerol 3-phosphate + cis-tetradec-7-enoyl-[acyl-carrier protein] (n-C14:1) → 1-tetradec-7-enoyl-sn-glycerol 3-phosphate + acyl carrier protein  (cytoplasm)
   Genes: WP_001875223.1 or (AYS31_RS07795 and AYS31_RS01155)

121. 1-tetradec-7-enoyl-sn-glycerol 3-phosphate O-acyltransferase (n-C14:1), EC 2.3.1.51
   1-tetradec-7-enoyl-sn-glycerol 3-phosphate + cis-tetradec-7-enoyl-[acyl-carrier protein] (n-C14:1) → acyl carrier protein + 1,2-ditetradec-7-enoyl-sn-glycerol 3-phosphate  (cytoplasm)
   Genes: AYS31_RS06925 or WP_000841239.1

122. glycerol-3-phosphate acyltransferase (C16:0), EC 2.3.1.15
   Glycerol 3-phosphate + Palmitoyl-ACP (n-C16:0ACP) → 1-hexadecanoyl-sn-glycerol 3-phosphate + acyl carrier protein  (cytoplasm)
   Genes: WP_001875223.1 or (AYS31_RS07795 and AYS31_RS01155)

123. 1-hexadecanoyl-sn-glycerol 3-phosphate O-acyltransferase (n-C16:0), EC 2.3.1.51
   1-hexadecanoyl-sn-glycerol 3-phosphate + Palmitoyl-ACP (n-C16:0ACP) → acyl carrier protein + 1,2-dihexadecanoyl-sn-glycerol 3-phosphate  (cytoplasm)
   Genes: AYS31_RS06925 or WP_000841239.1

124. glycerol-3-phosphate acyltransferase (C16:1), EC 2.3.1.15
   Glycerol 3-phosphate + cis-hexadec-9-enoyl-[acyl-carrier protein] (n-C16:1) → 1-hexadec-9-enoyl-sn-glycerol 3-phosphate + acyl carrier protein  (cytoplasm)
   Genes: WP_001875223.1 or (AYS31_RS07795 and AYS31_RS01155)

125. 1-hexadec-7-enoyl-sn-glycerol 3-phosphate O-acyltransferase (n-C16:1), EC 2.3.1.51
   1-hexadec-9-enoyl-sn-glycerol 3-phosphate + cis-hexadec-9-enoyl-[acyl-carrier protein] (n-C16:1) → acyl carrier protein + 1,2-dihexadec-9-enoyl-sn-glycerol 3-phosphate  (cytoplasm)
   Genes: AYS31_RS06925 or WP_000841239.1

126. glycerol-3-phosphate acyltransferase (C18:0), EC 2.3.1.15
   Glycerol 3-phosphate + Octadecanoyl-ACP (n-C18:0ACP) → 1-octadecanoyl-sn-glycerol 3-phosphate + acyl carrier protein  (cytoplasm)
   Genes: WP_001875223.1 or (AYS31_RS01155 and AYS31_RS07795)

127. 1-octadecanoyl-sn-glycerol 3-phosphate O-acyltransferase (n-C18:0), EC 2.3.1.51
   1-octadecanoyl-sn-glycerol 3-phosphate + Octadecanoyl-ACP (n-C18:0ACP) → acyl carrier protein + 1,2-dioctadecanoyl-sn-glycerol 3-phosphate  (cytoplasm)
   Genes: WP_000841239.1 or AYS31_RS06925

128. glycerol-3-phosphate acyltransferase (C18:1), EC 2.3.1.15
   Glycerol 3-phosphate + cis-octadec-11-enoyl-[acyl-carrier protein] (n-C18:1) → 1-octadec-11-enoyl-sn-glycerol 3-phosphate + acyl carrier protein  (cytoplasm)
   Genes: WP_001875223.1 or (AYS31_RS07795 and AYS31_RS01155)

129. 1-octadec-7-enoyl-sn-glycerol 3-phosphate O-acyltransferase (n-C18:1), EC 2.3.1.51
   1-octadec-11-enoyl-sn-glycerol 3-phosphate + cis-octadec-11-enoyl-[acyl-carrier protein] (n-C18:1) → acyl carrier protein + 1,2-dioctadec-11-enoyl-sn-glycerol 3-phosphate  (cytoplasm)
   Genes: WP_000841239.1 or AYS31_RS06925

130. Glycerol-3-Phosphate Dehydrogenase (NAD), EC 1.1.1.94
   Glycerol 3-phosphate + Nicotinamide adenine dinucleotide ⇌ Dihydroxyacetone phosphate + proton + Nicotinamide adenine dinucleotide - reduced  (cytoplasm)
   Genes: AYS31_RS03605 or AYS31_RS03605

131. glycerol-3-phosphate dehydrogenase (NADP), EC 1.1.1.94
   Glycerol 3-phosphate + Nicotinamide adenine dinucleotide phosphate → Dihydroxyacetone phosphate + proton + Nicotinamide adenine dinucleotide phosphate - reduced  (cytoplasm)
   Genes: AYS31_RS03605 or AYS31_RS03605

132. glycerol-3-phosphate dehydrogenase (ubiquinone-8), EC 1.1.99.5
   Glycerol 3-phosphate + Ubiquinone-8 → Dihydroxyacetone phosphate + Ubiquinol-8  (cytoplasm)
   Genes: WP_000401695.1

133. glycerol 3 phosphate dehydrogenase FAD irreversible
   Flavin adenine dinucleotide oxidized + Glycerol 3-phosphate → Dihydroxyacetone phosphate + Flavin adenine dinucleotide reduced  (cytoplasm)
   Genes: WP_000401695.1

134. Phosphatidylcholine:Sterol O-Acyltransferase, EC 2.3.1.43
   cholesterol + Phosphatidylcholine → lysophosphatidylcholine + cholesterol ester  (cytoplasm)
   Genes: WP_000491848.1 or AYS31_RS04950

135. Lysolecithin 2,3-acylmutase
   2-Acyl-Sn-Glycero-3-Phosphocholine ⇌ lysophosphatidylcholine  (cytoplasm)
   Genes: AYS31_RS00530 or WP_000688348.1 or AYS31_RS06560

136. anteisoheptadecanoyl-Diacylglycerol kinase, EC 2.7.1.107
   1,2-Dianteisoheptadecanoyl-sn-glycerol + ATP → ADP + proton + 1,2-dianteisoheptadecanoyl-sn-glycerol 3-phosphate (14-methyl-hexadecanoyl, anteiso-C17)  (cytoplasm)
   Genes: WP_001279025.1 or AYS31_RS05430

137. anteisopentadecanoyl-Diacylglycerol kinase, EC 2.7.1.107
   1,2-Dianteisopentadecanoyl-sn-glycerol + ATP → ADP + proton + 1,2-dianteisopentadecanoyl-sn-glycerol 3-phosphate (12-methyl-tetradecanoyl, anteiso-C15)  (cytoplasm)
   Genes: AYS31_RS05430 or WP_001279025.1

138. isoheptadecanoyl-Diacylglycerol kinase, EC 2.7.1.107
   1,2-Diisoheptadecanoyl-sn-glycerol + ATP → ADP + proton + 1,2-diisoheptadecanoyl-sn-glycerol 3-phosphate (15-methyl-hexadecanoyl, iso-C17)  (cytoplasm)
   Genes: WP_001279025.1 or AYS31_RS05430

139. isohexadecanoyl-Diacylglycerol kinase, EC 2.7.1.107
   1,2-Diisohexadecanoyl-sn-glycerol + ATP → ADP + proton + 1,2-diisohexadecanoyl-sn-glycerol 3-phosphate (14-methyl-pentadecanoyl, iso-C16)  (cytoplasm)
   Genes: WP_001279025.1 or AYS31_RS05430

140. isopentadecanoyl-Diacylglycerol kinase, EC 2.7.1.107
   1,2-Diisopentadecanoyl-sn-glycerol + ATP → ADP + proton + 1,2-diisopentadecanoyl-sn-glycerol 3-phosphate (13-methyl-tetradecanoyl, iso-C15)  (cytoplasm)
   Genes: AYS31_RS05430 or WP_001279025.1

141. isotetradecanoyl-Diacylglycerol kinase, EC 2.7.1.107
   1,2-Diisotetradecanoyl-sn-glycerol + ATP → ADP + proton + 1,2-diisotetradecanoyl-sn-glycerol 3-phosphate (12-methyl-tridecanoyl, iso-C14)  (cytoplasm)
   Genes: AYS31_RS05430 or WP_001279025.1

142. CTP:N-methylethanolamine-phosphate cytidylyltransferase
   N-methylethanolaminium phosphate(1-) + CTP + proton ⇌ CDP-N-methylethanolamine + Diphosphate  (cytoplasm)
   Genes: AYS31_RS04415

143. Phosphoethanolamine Cytidyltransferase, EC 2.7.7.14
   CTP + O-phosphonatoethanaminium(1-) + proton → CDP-ethanolamine(1-) + Diphosphate  (cytoplasm)
   Genes: AYS31_RS06870

144. Alkyl Acylglycerol Phosphoethanolamine Transferase
   1-alkyl 2-acylglycerol + CDP-ethanolamine(1-) + proton → 1-alkyl 2-acylglycerol 3-phosphoethanolamine + CMP + Water  (cytoplasm)
   Genes: AYS31_RS02285 or WP_000967098.1

Genes: AYS31_RS00605, WP_001199005.1, AYS31_RS06925, WP_000841239.1, AYS31_RS02285, WP_000967098.1, WP_000992414.1, AYS31_RS03290, AYS31_RS07470, AYS31_RS01740, AYS31_RS05430, WP_001279025.1, AYS31_RS01225, WP_000656867.1, AYS31_RS06870, WP_001875223.1, AYS31_RS01155, AYS31_RS07795, AYS31_RS03605, WP_000401695.1, WP_000491848.1, AYS31_RS04950, AYS31_RS00530, WP_000688348.1, AYS31_RS06560, AYS31_RS04415, WP_000357314.1, AYS31_RS02630, WP_001846799.1, AYS31_RS04430, WP_000226168.1, WP_001122191.1, AYS31_RS04150